AGORA2 Acinetobacter baumannii NIPH 601: Transport, periplasmatic (part 1 of 2)
Organism: Acinetobacter baumannii NIPH 601
309 reactions.

1. 2-Hydroxyphenylacetate diffusion extracellular to periplasm (2HYOXPLACtex)
   2-Hydroxyphenylacetate [extracellular space] ⇌ 2-Hydroxyphenylacetate [periplasm]

2. 2-Hydroxyphenylacetate transport in via proton symport reversible, periplasmatic (2HYOXPLACt2rpp)
   2-Hydroxyphenylacetate [periplasm] + H+ [periplasm] ⇌ 2-Hydroxyphenylacetate [cytosol] + H+ [cytosol]

3. 4-Aminobutanoate diffusion extracellular to periplasm (4ABUTtex)
   4-Aminobutanoate [extracellular space] ⇌ 4-Aminobutanoate [periplasm]

4. Transport of 4-Aminobutyrate  via Proton Symport, Reversible, periplasmatic (ABUTt2rpp)
   4-Aminobutanoate [periplasm] + H+ [periplasm] ⇌ 4-Aminobutanoate [cytosol] + H+ [cytosol]

5. 4-hydroxyphenylacetate diffusion extracellular to periplasm (4HPHACtex)
   4-hydroxyphenylacetate [extracellular space] ⇌ 4-hydroxyphenylacetate [periplasm]

6. hydroxyphenylacetate transport in via proton symporter, periplasmatic (HPACt2rpp)
   4-hydroxyphenylacetate [periplasm] + H+ [periplasm] ⇌ 4-hydroxyphenylacetate [cytosol] + H+ [cytosol]

7. 7-Aminoclonazepam diffusion extracellular to periplasm (7A_CZPtex)
   7-Aminoclonazepam [extracellular space] ⇌ 7-Aminoclonazepam [periplasm]

8. 7-Aminoclonazepam transport, reversible, hypothetical reaction, periplasmatic (t7ACZPpp)
   7-Aminoclonazepam [periplasm] ⇌ 7-Aminoclonazepam [cytosol]

9. acetoacetate diffusion extracellular to periplasm (ACACtex)
   Acetoacetate [extracellular space] ⇌ Acetoacetate [periplasm]

10. Acetoacetate Transport via Proton Symport, periplasmatic (ACACt2pp)
   Acetoacetate [periplasm] + H+ [periplasm] ⇌ Acetoacetate [cytosol] + H+ [cytosol]

11. acetaldehyde diffusion extracellular to periplasm (ACALDtex)
   Acetaldehyde [extracellular space] ⇌ Acetaldehyde [periplasm]

12. Acetaldehyde Reversible Transport, periplasmatic (ACALDtpp)
   Acetaldehyde [periplasm] ⇌ Acetaldehyde [cytosol]

13. N-acetyl-D-glucosamine diffusion extracellular to periplasm (ACGAMtex)
   N-acetyl-D-glucosamine [extracellular space] ⇌ N-acetyl-D-glucosamine [periplasm]

14. N-Acetyl-D-glucosamine transport via PEP:Pyr PTS, periplasmatic (ACGAptspp)
   N-acetyl-D-glucosamine [periplasm] + Phosphoenolpyruvate [cytosol] → N-acetyl-D-glucosamine 6-phosphate(2-) [cytosol] + Pyruvate [cytosol]

15. acetate diffusion extracellular to periplasm (ACtex)
   Acetate [extracellular space] ⇌ Acetate [periplasm]

16. acetate transporter, periplasmatic (ACtrpp)
   Acetate [periplasm] ⇌ Acetate [cytosol]

17. Adenine diffusion extracellular to periplasm (ADEtex)
   Adenine [extracellular space] ⇌ Adenine [periplasm]

18. Adenosylcobalamin diffusion extracellular to periplasm (ADOCBLtex)
   Adenosylcobalamin [extracellular space] ⇌ Adenosylcobalamin [periplasm]

19. Adenosylcobalamin transport via ABC system, periplasmatic (ADOCBLabcpp)
   Adenosylcobalamin [periplasm] + ATP [cytosol] + H2O [cytosol] → Adenosylcobalamin [cytosol] + ADP [cytosol] + H+ [cytosol] + phosphate [cytosol]

20. 2-Oxoglutarate diffusion extracellular to periplasm (AKGtex)
   2-Oxoglutarate [extracellular space] ⇌ 2-Oxoglutarate [periplasm]

21. 2-oxoglutarate reversible transport via symport, periplasmatic (AKGt2rpp)
   2-Oxoglutarate [periplasm] + H+ [periplasm] ⇌ 2-Oxoglutarate [cytosol] + H+ [cytosol]

22. L-alanyl-L-aspartate diffusion extracellular to periplasm (ALAASPtex)
   L-alanyl-L-aspartate [extracellular space] ⇌ L-alanyl-L-aspartate [periplasm]

23. L-alanyl-L-aspartate transport via ABC system, periplasmatic (ALAASPabcpp)
   L-alanyl-L-aspartate [periplasm] + ATP [cytosol] + H2O [cytosol] → ADP [cytosol] + L-alanyl-L-aspartate [cytosol] + H+ [cytosol] + phosphate [cytosol]

24. L-alanyl-L-glutamine diffusion extracellular to periplasm (ALAGLNtex)
   L-alanyl-L-glutamine [extracellular space] ⇌ L-alanyl-L-glutamine [periplasm]

25. L-alanyl-L-glutamine transport via ABC system, periplasmatic (ALAGLNabcpp)
   L-alanyl-L-glutamine [periplasm] + ATP [cytosol] + H2O [cytosol] → ADP [cytosol] + L-alanyl-L-glutamine [cytosol] + H+ [cytosol] + phosphate [cytosol]

26. L-alanyl-L-glutamate diffusion extracellular to periplasm (ALAGLUtex)
   L-alanyl-L-glutamate [extracellular space] ⇌ L-alanyl-L-glutamate [periplasm]

27. L-alanyl-L-glutamate transport via ABC system, periplasmatic (ALAGLUabcpp)
   L-alanyl-L-glutamate [periplasm] + ATP [cytosol] + H2O [cytosol] → ADP [cytosol] + L-alanyl-L-glutamate [cytosol] + H+ [cytosol] + phosphate [cytosol]

28. L-alanylglycine diffusion extracellular to periplasm (ALAGLYtex)
   L-alanylglycine [extracellular space] ⇌ L-alanylglycine [periplasm]

29. L-alanylglycine transport via ABC system, periplasmatic (ALAGLYabcpp)
   L-alanylglycine [periplasm] + ATP [cytosol] + H2O [cytosol] → ADP [cytosol] + L-alanylglycine [cytosol] + H+ [cytosol] + phosphate [cytosol]

30. L-alanyl-L-histidine diffusion extracellular to periplasm (ALAHIStex)
   L-alanyl-L-histidine [extracellular space] ⇌ L-alanyl-L-histidine [periplasm]

31. L-alanyl-L-histidine transport via ABC system, periplasmatic (ALAHISabcpp)
   L-alanyl-L-histidine [periplasm] + ATP [cytosol] + H2O [cytosol] → ADP [cytosol] + L-alanyl-L-histidine [cytosol] + H+ [cytosol] + phosphate [cytosol]

32. L-alanyl-L-leucine diffusion extracellular to periplasm (ALALEUtex)
   L-alanyl-L-leucine [extracellular space] ⇌ L-alanyl-L-leucine [periplasm]

33. L-alanyl-L-leucine transport via ABC system, periplasmatic (ALALEUabcpp)
   L-alanyl-L-leucine [periplasm] + ATP [cytosol] + H2O [cytosol] → ADP [cytosol] + L-alanyl-L-leucine [cytosol] + H+ [cytosol] + phosphate [cytosol]

34. L-alanyl-L-threonine diffusion extracellular to periplasm (ALATHRtex)
   L-alanyl-L-threonine [extracellular space] ⇌ L-alanyl-L-threonine [periplasm]

35. L-alanyl-L-threonine transport via ABC system, periplasmatic (ALATHRabcpp)
   L-alanyl-L-threonine [periplasm] + ATP [cytosol] + H2O [cytosol] → ADP [cytosol] + L-alanyl-L-threonine [cytosol] + H+ [cytosol] + phosphate [cytosol]

36. D-alanine diffusion extracellular to periplasm (ALA_Dtex)
   D-alanine [extracellular space] ⇌ D-alanine [periplasm]

37. D-Alanine Transport via Proton Symport, periplasmatic (DALAt2rpp)
   D-alanine [periplasm] + H+ [periplasm] ⇌ D-alanine [cytosol] + H+ [cytosol]

38. L-alanine diffusion extracellular to periplasm (ALA_Ltex)
   L-alanine [extracellular space] ⇌ L-alanine [periplasm]

39. Transport of Alanine via Pat4, periplasmatic (ALAPAT4tepp)
   L-alanine [periplasm] ⇌ L-alanine [cytosol]

40. L-alanine transport in via proton symport, periplasmatic (ALAt2pp)
   L-alanine [periplasm] + H+ [periplasm] → L-alanine [cytosol] + H+ [cytosol]

41. Alanine-Sodium Symporter, periplasmatic (ALAt4pp)
   L-alanine [periplasm] + Sodium [periplasm] → L-alanine [cytosol] + Sodium [cytosol]

42. Allantoin diffusion extracellular to periplasm (ALLTNtex)
   Allantoin [extracellular space] ⇌ Allantoin [periplasm]

43. Allatoin transport in via proton symport, periplasmatic (ALLTNt2rpp)
   Allantoin [periplasm] + H+ [periplasm] ⇌ Allantoin [cytosol] + H+ [cytosol]

44. 7-Amino Nitrozepam diffusion extracellular to periplasm (ANZPtex)
   7-Amino Nitrozepam [extracellular space] ⇌ 7-Amino Nitrozepam [periplasm]

45. 7-Amino Nitrozepam transport, reversible, hypothetical reaction, periplasmatic (tANZPpp)
   7-Amino Nitrozepam [periplasm] ⇌ 7-Amino Nitrozepam [cytosol]

46. Arbutin diffusion extracellular to periplasm (ARBTtex)
   Arbutin [extracellular space] ⇌ Arbutin [periplasm]

47. arbutin transport via PEP:Pyr PTS, periplasmatic (ARBTptspp)
   Arbutin [periplasm] + Phosphoenolpyruvate [cytosol] → Arbutin 6-phosphate [cytosol] + Pyruvate [cytosol]

48. L-arginine diffusion extracellular to periplasm (ARG_Ltex)
   L-arginine [extracellular space] ⇌ L-arginine [periplasm]

49. L arginine transport in via proton symport, periplasmatic (ARGt2pp)
   L-arginine [periplasm] + H+ [periplasm] → L-arginine [cytosol] + H+ [cytosol]

50. Y+Lat2 Utilized Transport, periplasmatic (r1667pp)
   L-arginine [periplasm] + Ornithine [cytosol] ⇌ L-arginine [cytosol] + Ornithine [periplasm]

51. ornithine transport via ABC system, periplasmatic (ORNabcpp), EC 3.6.3.21
   ATP [cytosol] + H2O [cytosol] + Ornithine [periplasm] → ADP [cytosol] + H+ [cytosol] + Ornithine [cytosol] + phosphate [cytosol]

52. Ornithine diffusion extracellular to periplasm (ORNtex)
   Ornithine [extracellular space] ⇌ Ornithine [periplasm]

53. L-aspartate diffusion extracellular to periplasm (ASP_Ltex)
   L-aspartate [extracellular space] ⇌ L-aspartate [periplasm]

54. L-aspartate transport via ABC system, periplasmatic (ASPabcpp), EC 3.6.3.21
   L-aspartate [periplasm] + ATP [cytosol] + H2O [cytosol] → ADP [cytosol] + L-aspartate [cytosol] + H+ [cytosol] + phosphate [cytosol]

55. L-aspartate reversible transport via proton symport, periplasmatic (ASPt2rpp)
   L-aspartate [periplasm] + H+ [periplasm] ⇌ L-aspartate [cytosol] + H+ [cytosol]

56. Aspartate transport via proton symport (2 H) irreversible, periplasmatic (ASPt2_2ipp)
   L-aspartate [periplasm] + 2 H+ [periplasm] → L-aspartate [cytosol] + 2 H+ [cytosol]

57. (R)-3-hydroxybutyrate diffusion extracellular to periplasm (BHBtex)
   (R)-3-hydroxybutyrate [extracellular space] ⇌ (R)-3-hydroxybutyrate [periplasm]

58. Transport of (R)-3-hydroxybutanoate [extraorganism-cytosol](passive), periplasmatic (BHBtppp)
   (R)-3-hydroxybutyrate [periplasm] ⇌ (R)-3-hydroxybutyrate [cytosol]

59. butanesulfonate diffusion extracellular to periplasm (BUTSO3tex)
   butanesulfonate [extracellular space] ⇌ butanesulfonate [periplasm]

60. butanesulfonate transport via ABC system, periplasmatic (BUTSO3abcpp)
   ATP [cytosol] + butanesulfonate [periplasm] + H2O [cytosol] → ADP [cytosol] + butanesulfonate [cytosol] + H+ [cytosol] + phosphate [cytosol]

61. butyrate diffusion extracellular to periplasm (BUTtex)
   Butyrate [extracellular space] ⇌ Butyrate [periplasm]

62. Butyrate Transport via Proton Symport, Reversible, periplasmatic (BUTt2rpp)
   Butyrate [periplasm] + H+ [periplasm] ⇌ Butyrate [cytosol] + H+ [cytosol]

63. calcium(2+) diffusion extracellular to periplasm (CA2tex), EC 3.6.3.8
   calcium(2+) [extracellular space] ⇌ calcium(2+) [periplasm]

64. Calcium transport via proton antiport, irreversible, periplasmatic (CAt4ipp)
   calcium(2+) [periplasm] + H+ [cytosol] → calcium(2+) [cytosol] + H+ [periplasm]

65. Cob(I)alamin diffusion extracellular to periplasm (CBL1tex)
   Cob(I)alamin [extracellular space] ⇌ Cob(I)alamin [periplasm]

66. Cob(1)alamin transport via ABC system, periplasmatic (CBL1abcpp), EC 3.6.3.33
   ATP [cytosol] + Cob(I)alamin [periplasm] + H2O [cytosol] → ADP [cytosol] + Cob(I)alamin [cytosol] + H+ [cytosol] + phosphate [cytosol]

67. Cob(II)alamin diffusion extracellular to periplasm (CBL2tex)
   Cob(II)alamin [extracellular space] ⇌ Cob(II)alamin [periplasm]

68. Cob(II)alamin transport via ABC system, periplasmatic (CBL2abcpp)
   ATP [cytosol] + Cob(II)alamin [periplasm] + H2O [cytosol] → ADP [cytosol] + Cob(II)alamin [cytosol] + H+ [cytosol] + phosphate [cytosol]

69. cadmium transport out via ABC system, periplasmatic (CD2abc1pp)
   ATP [cytosol] + Cadmium [cytosol] + H2O [cytosol] → ADP [cytosol] + Cadmium [periplasm] + H+ [cytosol] + phosphate [cytosol]

70. cadmium transport out via antiport, reversible, periplasmatic (CD2t6rpp)
   Cadmium [cytosol] + H+ [periplasm] + potassium [periplasm] ⇌ Cadmium [periplasm] + H+ [cytosol] + potassium [cytosol]

71. Cadmium diffusion extracellular to periplasm (CD2tex)
   Cadmium [extracellular space] ⇌ Cadmium [periplasm]

72. potassium transport via uniport reversible (facilitated diffusion), periplasmatic (Kt1rpp)
   potassium [periplasm] ⇌ potassium [cytosol]

73. potassium proton antiporter irreversible, periplasmatic (Kt3pp)
   H+ [periplasm] + potassium [cytosol] → H+ [cytosol] + potassium [periplasm]

74. potassium diffusion extracellular to periplasm (Ktex)
   potassium [extracellular space] ⇌ potassium [periplasm]

75. ZN2t4, periplasmatic (ZN2t4pp)
   H+ [periplasm] + potassium [periplasm] + Zinc [cytosol] ⇌ H+ [cytosol] + potassium [cytosol] + Zinc [periplasm]

76. Zinc diffusion extracellular to periplasm (ZN2tex)
   Zinc [extracellular space] ⇌ Zinc [periplasm]

77. zinc transport via ABC system, periplasmatic (ZNabcpp), EC 3.6.3.5
   ATP [cytosol] + H2O [cytosol] + Zinc [periplasm] → ADP [cytosol] + H+ [cytosol] + phosphate [cytosol] + Zinc [cytosol]

78. L-cysteinylglycine diffusion extracellular to periplasm (CGLYtex)
   L-cysteinylglycine [extracellular space] ⇌ L-cysteinylglycine [periplasm]

79. L-cysteinylglycine transport via ABC system, periplasmatic (CGLYabcpp)
   ATP [cytosol] + L-cysteinylglycine [periplasm] + H2O [cytosol] → ADP [cytosol] + L-cysteinylglycine [cytosol] + H+ [cytosol] + phosphate [cytosol]

80. Chloramphenicol diffusion extracellular to periplasm (CHLPHNCLtex)
   Chloramphenicol [extracellular space] ⇌ Chloramphenicol [periplasm]

81. Chloramphenicol transport, reversible, hypothetical reaction, periplasmatic (tCAPpp)
   Chloramphenicol [periplasm] ⇌ Chloramphenicol [cytosol]

82. Choline diffusion extracellular to periplasm (CHOLtex)
   Choline [extracellular space] ⇌ Choline [periplasm]

83. choline transport via proton symport, reversible, periplasmatic (CHLt2rpp)
   Choline [periplasm] + H+ [periplasm] ⇌ Choline [cytosol] + H+ [cytosol]

84. Citrate diffusion extracellular to periplasm (CITtex)
   Citrate [extracellular space] ⇌ Citrate [periplasm]

85. iron (III) dicitrate transport via ABC system, periplasmatic (FEDCabcpp)
   ATP [cytosol] + 2 Citrate [periplasm] + Fe3+ [periplasm] + H2O [cytosol] → ADP [cytosol] + 2 Citrate [cytosol] + Fe3+ [cytosol] + H+ [cytosol] + phosphate [cytosol]

86. Chloride diffusion extracellular to periplasm (CLtex)
   Chloride [extracellular space] ⇌ Chloride [periplasm]

87. Major Facilitator(MFS) TCDB:2.A.1.14.6, periplasmatic (r2137pp)
   Chloride [periplasm] ⇌ Chloride [cytosol]

88. carbon dioxide diffusion extracellular to periplasm (CO2tex)
   CO2 [extracellular space] ⇌ CO2 [periplasm]

89. CO2 Transporter via Diffusion, periplasmatic (CO2tpp)
   CO2 [periplasm] ⇌ CO2 [cytosol]

90. Co2+ diffusion extracellular to periplasm (COBALT2tex)
   Co2+ [extracellular space] ⇌ Co2+ [periplasm]

91. cobalt transport in/out via permease (no H+), periplasmatic (COBALTt5pp)
   Co2+ [cytosol] ⇌ Co2+ [periplasm]

92. cytosine diffusion extracellular to periplasm (CSNtex)
   cytosine [extracellular space] ⇌ cytosine [periplasm]

93. cytosine transport in via proton symport, periplasmatic (CSNt2pp)
   cytosine [periplasm] + H+ [periplasm] → cytosine [cytosol] + H+ [cytosol]

94. Cu2+ diffusion extracellular to periplasm (CU2tex)
   Cu2+ [extracellular space] ⇌ Cu2+ [periplasm]

95. Copper transport via ABC system, periplasmatic (Cuabcpp)
   ATP [cytosol] + Cu2+ [periplasm] + H2O [cytosol] → ADP [cytosol] + Cu2+ [cytosol] + H+ [cytosol] + phosphate [cytosol]

96. Copper export via ATPase, periplasmatic (Cut1pp)
   ATP [cytosol] + Cu2+ [cytosol] + H2O [cytosol] → ADP [cytosol] + Cu2+ [periplasm] + H+ [cytosol] + phosphate [cytosol]

97. Clonazepam diffusion extracellular to periplasm (CZPtex)
   Clonazepam [extracellular space] ⇌ Clonazepam [periplasm]

98. Clonazepam transport, reversible, hypothetical reaction, periplasmatic (tCZPpp)
   Clonazepam [periplasm] ⇌ Clonazepam [cytosol]

99. ethanesulfonate diffusion extracellular to periplasm (ETHSO3tex)
   ethanesulfonate [extracellular space] ⇌ ethanesulfonate [periplasm]

100. ethanesulfonate transport via ABC system, periplasmatic (ETHSO3abcpp)
   ATP [cytosol] + ethanesulfonate [periplasm] + H2O [cytosol] → ADP [cytosol] + ethanesulfonate [cytosol] + H+ [cytosol] + phosphate [cytosol]

101. ethanol diffusion extracellular to periplasm (ETOHtex)
   Ethanol [extracellular space] ⇌ Ethanol [periplasm]

102. ethanol reversible transport via proton symport, periplasmatic (ETOHt2rpp)
   Ethanol [periplasm] + H+ [periplasm] ⇌ Ethanol [cytosol] + H+ [cytosol]

103. Fe2+ diffusion extracellular to periplasm (FE2tex)
   Fe2+ [extracellular space] ⇌ Fe2+ [periplasm]

104. iron (II) transport via ABC system, periplasmatic (FE2abcpp)
   ATP [cytosol] + Fe2+ [periplasm] + H2O [cytosol] → ADP [cytosol] + Fe2+ [cytosol] + H+ [cytosol] + phosphate [cytosol]

105. Fe3+ diffusion extracellular to periplasm (FE3tex)
   Fe3+ [extracellular space] ⇌ Fe3+ [periplasm]

106. iron (III) transport via ABC system, periplasmatic (FE3abcpp), EC 3.6.3.30
   ATP [cytosol] + Fe3+ [periplasm] + H2O [cytosol] → ADP [cytosol] + Fe3+ [cytosol] + H+ [cytosol] + phosphate [cytosol]

107. Ferrichrome diffusion extracellular to periplasm (FECRMtex)
   Ferrichrome [extracellular space] ⇌ Ferrichrome [periplasm]

108. Ferrichrome transport via ABC module, periplasmatic (FECRMabcpp), EC 3.6.3.34
   ATP [cytosol] + Ferrichrome [periplasm] + H2O [cytosol] → ADP [cytosol] + Ferrichrome [cytosol] + H+ [cytosol] + phosphate [cytosol]

109. D-Fructose diffusion extracellular to periplasm (FRUtex)
   D-Fructose [extracellular space] ⇌ D-Fructose [periplasm]

110. D-fructose transport via PEP:Pyr PTS, periplasmatic (FRUptspp)
   D-Fructose [periplasm] + Phosphoenolpyruvate [cytosol] → D-Fructose 1-phosphate [cytosol] + Pyruvate [cytosol]

111. Fumarate diffusion extracellular to periplasm (FUMtex)
   Fumarate [extracellular space] ⇌ Fumarate [periplasm]

112. Fumarate transport via proton symport (2 H), periplasmatic (FUMt2_2pp)
   Fumarate [periplasm] + 2 H+ [periplasm] → Fumarate [cytosol] + 2 H+ [cytosol]

113. Fumarate transport via diffusion, periplasmatic (FUMtpp)
   Fumarate [cytosol] ⇌ Fumarate [periplasm]

114. D-Galactonate diffusion extracellular to periplasm (GALCTN_Dtex)
   D-Galactonate [extracellular space] ⇌ D-Galactonate [periplasm]

115. D-galactonate transport via proton symport, reversible, periplasmatic (GALCTNt2rpp)
   D-Galactonate [periplasm] + H+ [periplasm] ⇌ D-Galactonate [cytosol] + H+ [cytosol]

116. D-Galactarate diffusion extracellular to periplasm (GALCT_Dtex)
   D-Galactarate [extracellular space] ⇌ D-Galactarate [periplasm]

117. galactarate transport in via proton symport, periplasmatic (GALACtpp)
   D-Galactarate [periplasm] + H+ [periplasm] ⇌ D-Galactarate [cytosol] + H+ [cytosol]

118. galactitol diffusion extracellular to periplasm (GALTtex)
   galactitol [extracellular space] ⇌ galactitol [periplasm]

119. Galactitol transport via PEP:Pyr PTS, periplasmatic (GALTptspp)
   galactitol [periplasm] + Phosphoenolpyruvate [cytosol] → Galactitol 1-phosphate [cytosol] + Pyruvate [cytosol]

120. D-Glucosamine diffusion extracellular to periplasm (GAMtex)
   D-Glucosamine [extracellular space] ⇌ D-Glucosamine [periplasm]

121. D-glucosamine transport via PEP:Pyr PTS, periplasmatic (GAMptspp)
   D-Glucosamine [periplasm] + Phosphoenolpyruvate [cytosol] → D-Glucosamine 6-phosphate [cytosol] + Pyruvate [cytosol]

122. glycolaldehyde diffusion extracellular to periplasm (GCALDtex)
   glycolaldehyde [extracellular space] ⇌ glycolaldehyde [periplasm]

123. Glycoaldehydye reversible transport, periplasmatic (GCALDtpp)
   glycolaldehyde [periplasm] ⇌ glycolaldehyde [cytosol]

124. D-gluconate diffusion extracellular to periplasm (GLCNtex)
   D-gluconate [extracellular space] ⇌ D-gluconate [periplasm]

125. D-glucarate(2-) diffusion extracellular to periplasm (GLCRtex)
   D-glucarate(2-) [extracellular space] ⇌ D-glucarate(2-) [periplasm]

126. glucarate transport in via proton symport, periplasmatic (GLCRt2pp)
   D-glucarate(2-) [periplasm] + H+ [periplasm] ⇌ D-glucarate(2-) [cytosol] + H+ [cytosol]

127. D-glucose diffusion extracellular to periplasm (GLC_Dtex)
   D-glucose [extracellular space] ⇌ D-glucose [periplasm]

128. D-glucose transport via PEP:Pyr PTS, periplasmatic (GLCptspp)
   D-glucose [periplasm] + Phosphoenolpyruvate [cytosol] → D-Glucose 6-phosphate [cytosol] + Pyruvate [cytosol]

129. L-glutamate diffusion extracellular to periplasm (GLU_Ltex)
   L-glutamate [extracellular space] ⇌ L-glutamate [periplasm]

130. L-glutamate transport via ABC system, periplasmatic (GLUabcpp), EC 3.6.3.21
   ATP [cytosol] + L-glutamate [periplasm] + H2O [cytosol] → ADP [cytosol] + L-glutamate [cytosol] + H+ [cytosol] + phosphate [cytosol]

131. L-glutamate transport via proton symport, reversible, periplasmatic (GLUt2rpp)
   L-glutamate [periplasm] + H+ [periplasm] ⇌ L-glutamate [cytosol] + H+ [cytosol]

132. Na+/glutamate symport (reversible), periplasmatic (GLUt4rpp)
   L-glutamate [periplasm] + Sodium [periplasm] ⇌ L-glutamate [cytosol] + Sodium [cytosol]

133. Glycyl-L-asparagine diffusion extracellular to periplasm (GLYASNtex)
   Glycyl-L-asparagine [extracellular space] ⇌ Glycyl-L-asparagine [periplasm]

134. Glycyl-L-asparagine transport via ABC system, periplasmatic (GLYASNabcpp)
   ATP [cytosol] + Glycyl-L-asparagine [periplasm] + H2O [cytosol] → ADP [cytosol] + Glycyl-L-asparagine [cytosol] + H+ [cytosol] + phosphate [cytosol]

135. Glycyl-L-aspartate diffusion extracellular to periplasm (GLYASPtex)
   Glycyl-L-aspartate [extracellular space] ⇌ Glycyl-L-aspartate [periplasm]

136. Glycyl-L-aspartate transport via ABC system, periplasmatic (GLYASPabcpp)
   ATP [cytosol] + Glycyl-L-aspartate [periplasm] + H2O [cytosol] → ADP [cytosol] + Glycyl-L-aspartate [cytosol] + H+ [cytosol] + phosphate [cytosol]

137. glycine betaine diffusion extracellular to periplasm (GLYBtex)
   glycine betaine [extracellular space] ⇌ glycine betaine [periplasm]

138. Glycine betaine transport via ABC system, periplasmatic (GLYBabcpp)
   ATP [cytosol] + glycine betaine [periplasm] + H2O [cytosol] → ADP [cytosol] + glycine betaine [cytosol] + H+ [cytosol] + phosphate [cytosol]

139. Glycine betaine transport via proton symport, reversible, periplasmatic (GLYBt2rpp)
   glycine betaine [periplasm] + H+ [periplasm] ⇌ glycine betaine [cytosol] + H+ [cytosol]

140. Gly-Cys diffusion extracellular to periplasm (GLYCYStex)
   Gly-Cys [extracellular space] ⇌ Gly-Cys [periplasm]

141. Gly-Cys ABC transporter, periplasmatic (GLYCYSabcpp)
   ATP [cytosol] + Gly-Cys [periplasm] + H2O [cytosol] → ADP [cytosol] + Gly-Cys [cytosol] + H+ [cytosol] + phosphate [cytosol]

142. Glycyl-L-glutamine diffusion extracellular to periplasm (GLYGLNtex)
   Glycyl-L-glutamine [extracellular space] ⇌ Glycyl-L-glutamine [periplasm]

143. Glycyl-L-glutamine transport via ABC system, periplasmatic (GLYGLNabcpp)
   ATP [cytosol] + Glycyl-L-glutamine [periplasm] + H2O [cytosol] → ADP [cytosol] + Glycyl-L-glutamine [cytosol] + H+ [cytosol] + phosphate [cytosol]

144. Glycyl-L-glutamate diffusion extracellular to periplasm (GLYGLUtex)
   Glycyl-L-glutamate [extracellular space] ⇌ Glycyl-L-glutamate [periplasm]

145. Glycyl-L-glutamate transport via ABC system, periplasmatic (GLYGLUabcpp)
   ATP [cytosol] + Glycyl-L-glutamate [periplasm] + H2O [cytosol] → ADP [cytosol] + Glycyl-L-glutamate [cytosol] + H+ [cytosol] + phosphate [cytosol]

146. Glycylleucine diffusion extracellular to periplasm (GLYLEUtex)
   Glycylleucine [extracellular space] ⇌ Glycylleucine [periplasm]

147. Transport of Glycylleucine by the Apical Pept1 Amino Acid Transporters, periplasmatic (GLYLEUPEPT1tcpp)
   Glycylleucine [periplasm] + H+ [periplasm] → Glycylleucine [cytosol] + H+ [cytosol]

148. Glycyl-L-methionine diffusion extracellular to periplasm (GLYMETtex)
   Glycyl-L-methionine [extracellular space] ⇌ Glycyl-L-methionine [periplasm]

149. Glycyl-L-methionine transport via ABC system, periplasmatic (GLYMETabcpp)
   ATP [cytosol] + Glycyl-L-methionine [periplasm] + H2O [cytosol] → ADP [cytosol] + Glycyl-L-methionine [cytosol] + H+ [cytosol] + phosphate [cytosol]

150. Glycylphenylalanine diffusion extracellular to periplasm (GLYPHEtex)
   Glycylphenylalanine [extracellular space] ⇌ Glycylphenylalanine [periplasm]

151. Glycyl-L-phenylalanine transport via ABC system, periplasmatic (GLYPHEabcpp)
   ATP [cytosol] + Glycylphenylalanine [periplasm] + H2O [cytosol] → ADP [cytosol] + Glycylphenylalanine [cytosol] + H+ [cytosol] + phosphate [cytosol]